Ruminococcus_bromii (ChildrenGutMicrobialGEMs): Citrate cycle (TCA cycle)
Organism: Ruminococcus bromii
6 reactions.

1. Isocitrate:NADP+ oxidoreductase (decarboxylating) (rxn01387), EC 1.1.1.42
   NADP + Isocitrate ⇌ H+ + Oxalosuccinate + NADPH  (cyrosol)

2. Oxalosuccinate:NADP+ oxidoreductase (decarboxylating) (rxn00199), EC 1.1.1.42
   H+ + Oxalosuccinate → CO2 + 2-Oxoglutarate  (cyrosol)

3. isocitrate hydro-lyase (rxn01388), EC 4.2.1.3
   Isocitrate ⇌ H2O + cis-Aconitate  (cyrosol)

4. citrate hydro-lyase (rxn00974), EC 4.2.1.3
   Citrate ⇌ H2O + cis-Aconitate  (cyrosol)

5. (S)-Malate hydro-lyase (rxn00799), EC 4.2.1.2
   L-Malate ⇌ Fumarate + H2O  (cyrosol)

6. Citrate oxaloacetate-lyase ((pro-3S)-CH2COO- -> acetyl-CoA) (rxn00256), EC 2.3.3.1
   Acetyl-CoA + H2O + Oxaloacetate → H+ + CoA + Citrate  (cyrosol)